One subsystem of 1946528.0 (lanl/friendlyNets), a genome-scale metabolic model of Fibrobacter sp. UBA1765: 10 reactions and 5 genes.
The model file names no subsystems; reactions are grouped by the subsystem or pathway that their identifiers have in BiGG, VMH, KEGG or MetaCyc, so a group may be only a fragment of its pathway.

reaction | equation | compartment | EC | gene rule | PMID
D-ribulose 5-phosphate formate-lyase (L-3,4-dihydroxybutan-2-one 4-phosphate-forming) | D-Ribulose5-phosphate -> Formate + 3-4-dihydroxy-2-butanone4-phosphate + H+ | cytosol | 4.1.99.12 | MCR5027779.1 | -
5-amino-6-(D-ribitylamino)uracil butanedionetransferase | 4--1-D-Ribitylamino-5-aminouracil + 3-4-dihydroxy-2-butanone4-phosphate -> 6-7-Dimethyl-8--1-D-ribityllumazine + 2 H2O + Phosphate + H+ | cytosol | 2.5.1.78 | MCR5027780.1 | -
6,7-Dimethyl-8-(1-D-ribityl)lumazine:6,7-dimethyl-8-(1-D-ribityl)lumazine 2,3-butanediyltransferase | H+ + 2 6-7-Dimethyl-8--1-D-ribityllumazine -> Riboflavin + 4--1-D-Ribitylamino-5-aminouracil | cytosol | 2.5.1.9 | MCR5027778.1 | -
ATP:riboflavin 5'-phosphotransferase | Riboflavin + ATP -> FMN + ADP + H+ | cytosol | 2.7.1.26 | MCR5027817.1 | -
ATP:FMN adenylyltransferase | ATP + FMN -> PPi + FAD | cytosol | 2.7.7.2 | MCR5027817.1 | -
GTP 7,8-8,9-dihydrolase (diphosphate-forming) | 3 H2O + GTP -> 2,5-Diamino-6-(5'-phosphoribosylamino)-4-pyrimidineone + PPi + Formate + 3 H+ | cytosol | 3.5.4.25 | MCR5027779.1 | -
2,5-Diamino-6-hydroxy-4-(5-phosphoribosylamino)-pyrimidine 2-aminohydrolase | H2O + H+ + 2,5-Diamino-6-(5'-phosphoribosylamino)-4-pyrimidineone -> 5-Amino-6--5-phosphoribosylaminouracil + NH3 | cytosol | 3.5.4.26 | MCR5028428.1 | -
5-amino-6-(5-phosphoribitylamino)uracil:NADP+ 1'-oxidoreductase | 5-Amino-6--5-phosphoribitylaminouracil + NADP <-> NADPH + H+ + 5-Amino-6--5-phosphoribosylaminouracil | cytosol | 1.1.1.193 | MCR5028428.1 | -
2,5-diamino-6-(5-phospho-D-ribitylamino)pyrimidin-4(3H)-one:NAD+ 1'-oxidoreductase | NADH + H+ + 2,5-Diamino-6-(5'-phosphoribosylamino)-4-pyrimidineone -> NAD + 2,5-diamino-6-ribitylamino-4(3H)-pyrimidinone 5'-phosphate | cytosol | 1.1.1.302 | - | -
2,5-diamino-6-ribitylamino-4(3H)-pyrimidinone 5'-phosphate deaminase | 2,5-diamino-6-ribitylamino-4(3H)-pyrimidinone 5'-phosphate + H2O + H+ -> NH3 + 5-Amino-6--5-phosphoribitylaminouracil | cytosol | 3.5.4.- | MCR5028428.1 | -

Subsystem: Riboflavin metabolism